Pyrimidine catabolism in Yersinia pseudotuberculosis B 7195
Subsystem of AGORA2 Yersinia pseudotuberculosis B 7195, a genome-scale metabolic model of Yersinia pseudotuberculosis B 7195, version 2.01. It holds 12 reactions and 17 genes.

reaction | equation | compartment | EC | gene rule | PMID
2DOHMC5DPT: ATP:2-deoxy-5-hydroxymethylcytidine-5-diphosphate phosphotransferase | 2-Deoxy-5-hydroxymethylcytidine-5-diphosphate + ATP ⇌ 2-Deoxy-5-hydroxymethylcytidine-5-triphosphate + ADP | cytosol | - | WP_011192804.1 | -
CSND: Cytosine Deaminase | cytosine + H2O + H+ → Ammonium + uracil | cytosol | 3.5.4.1 | WP_012414075.1 or QZ51_RS04765 | -
PYNP2r: Pyrimidine-Nucleoside Phosphorylase (Uracil) | phosphate + Uridine ⇌ alpha-D-Ribose 1-phosphate + uracil | cytosol | 2.4.2.2, 2.4.2.3 | udp [WP_002211528.1] or QZ51_RS17425 | -
CYTD: Cytidine Deaminase | Cytidine + H2O + H+ → Ammonium + Uridine | cytosol | 3.5.4.5 | (QZ51_RS03880 or WP_002211969.1) or QZ51_RS02925 | -
DCTPAH: dCTP aminohydrolase (dUMP-forming) | dCTP + 2 H2O → dUMP + Ammonium + Diphosphate | cytosol | - | QZ51_RS03880 or WP_002211969.1 | -
NTD1: 5-Nucleotidase (dUMP) | dUMP + H2O → Deoxyuridine + phosphate | cytosol | 3.1.3.5, 3.1.3.89 | QZ51_RS15460 | -
DCYTD: Deoxycytidine Deaminase | Deoxycytidine + H2O + H+ → Deoxyuridine + Ammonium | cytosol | 3.5.4.5 | (WP_002211969.1 or QZ51_RS03880) or QZ51_RS02925 | -
DUTPDP: DUTP Diphosphatase | dUTP + H2O → dUMP + H+ + Diphosphate | cytosol | 3.6.1.-, 3.6.1.23, 3.6.1.9 | (QZ51_RS00285 or dut [WP_011566231.1]) or (ybjG [WP_002208768.1] or bacA [WP_002212198.1] or QZ51_RS06515) | -
MCSNAH1r: 5-Methylcytosine aminohydrolase | 5-Methylcytosine + H2O + H+ → Ammonium + Thymine | cytosol | 3.5.4.1 | QZ51_RS04765 or WP_012414075.1 | -
TMDPP: Thymidine Phosphorylase | phosphate + Thymidine ⇌ 2-Deoxy-D-ribose 1-phosphate + Thymine | cytosol | 2.4.2.2, 2.4.2.4 | deoA [WP_011191687.1] or QZ51_RS00690 | -
r0330: 5, 6-Dihydrothymine:NAD+ Oxidoreductase | H+ + NADH + Thymine → 5,6-dihydrothymine + NAD+ | cytosol | 1.3.1.1 | WP_011191876.1 | -
r0236: 5, 6-Dihydrouracil:NAD+ Oxidoreductase | 5,6-dihydrouracil + NAD+ → H+ + NADH + uracil | cytosol | 1.3.1.1 | WP_011191876.1 | -

Genes: WP_011192804.1, WP_012414075.1, QZ51_RS04765, QZ51_RS03880, WP_002211969.1, QZ51_RS02925, QZ51_RS00285, dut, ybjG, bacA, QZ51_RS06515, QZ51_RS15460, udp, QZ51_RS17425, deoA, QZ51_RS00690, WP_011191876.1